Sulfur metabolism in an organism or community that the file does not name
Subsystem of Model Exported from COBRA Toolbox (emilpaulitz/PCM), a genome-scale metabolic model of an organism or community that the file does not name. It holds 4 reactions and 5 genes.

1. O3-acetyl-L-serine:hydrogen-sulfide 2-amino-2-carboxyethyltransferase;, EC 2.5.1.47
   Hydrosulfide + O-Acetyl-L-serine → Acetate + Cysteine  (chloroplast)
   Genes: LOC115708041 or LOC115721776 or lcl_NC_044371.1_prot_XP_030492067.1_5132

2. adenylylsulfate sulfohydrolase, EC 3.6.2.1
   H2O, water + Adenosine 5-phosphosulfate → Adenosine 5-monophosphate + Sulfate + 2 H+, proton  (chloroplast)
   Genes: lcl_NC_044376.1_prot_XP_030508511.1_2661
   Note: Imported from aragem model, gpr from Uniprot

3. ATP:adenylylsulfate 3'-phosphotransferase, EC 2.7.1.25
   Adenosine 5-triphosphate + 3 H+, proton + Adenosine 5-phosphosulfate → Adenosine 5-diphosphate + 3'-Phosphoadenylyl sulfate  (chloroplast)
   Genes: LOC115703094
   Note: Imported from aragem model, gpr from Uniprot

4. succinyl-CoA:L-homoserine O-succinyltransferase, EC 2.3.1.46
   Homoserine + Succinyl-CoA ⇌ CoA + 4 H+, proton + O-Succinyl-L-homoserine  (chloroplast)
   Genes: unknown gene